A KEGG organism pathway
Organism: Halomonas sp. TD01 (Prokaryotes > Bacteria > other Gammaproteobacteria > Halomonas)
Derived from the reference map by orthology, which does not show that the pathway is active here.

Reactions
Trinitrotoluene => 4-Hydroxylamino-2,6-dinitrotoluene. Trinitrotoluene + 2 NADPH + 2 H+ <=> 4-Hydroxylamino-2,6-dinitrotoluene + 2 NADP+ + H2O (R08014, EC 1.-.-.-). Catalysed by N-ethylmaleimide reductase: HPTD01_1584.
Trinitrotoluene => 4-Hydroxylamino-2,6-dinitrotoluene. Trinitrotoluene + 2 NADH + 2 H+ <=> 4-Hydroxylamino-2,6-dinitrotoluene + 2 NAD+ + H2O (R08017, EC 1.-.-.-). Catalysed by N-ethylmaleimide reductase: HPTD01_1584.
Trinitrotoluene => 2-Hydroxylamino-4,6-dinitrotoluene. Trinitrotoluene + 2 NADH + 2 H+ <=> 2-Hydroxylamino-4,6-dinitrotoluene + 2 NAD+ + H2O (R08042, EC 1.-.-.-). Catalysed by N-ethylmaleimide reductase: HPTD01_1584.

The pathway described above: Nitrotoluene degradation - Halomonas sp. TD01
KEGG pathway hbp00633
Class: Metabolism > Xenobiotics biodegradation and metabolism
